16bestgem Ectocarpus sp7: D-glucuronate degradation I
Organism: Ectocarpus
3 reactions and 8 genes.

reaction | equation | compartment | EC | gene rule | PMID
L-XYLULOSE-REDUCTASE-RXN: Xylitol:NADP+ 4-oxidoreductase (L-xylulose-forming) | xylitol + NADP+ <-> L-xylulose + NADPH + H+ | cytosol | - | (Ec_03_002930_1) or (Ec_14_002990_1 and Ec_14_003010_1) or (Ec_14_003000_1 and Ec_14_003010_1 and Ec_14_002990_1 and Ec_14_003030_1) or (Ec_14_003030_1) or (Ec_14_003000_1 and Ec_14_003030_1 and Ec_03_002930_1 and Ec_14_003010_1 and Ec_14_002990_1) or (Ec_14_003000_1) or (Ec_14_003000_1 and Ec_14_003030_1) or (Ec_19_005190_1 and Ec_19_005210_1) | -
RXN-14693 | D-glucopyranuronate <-> aldehydo-D-glucuronate | cytosol | - | - | -
GLUCURONATE-REDUCTASE-RXN: L-Gulonate:NADP+ 6-oxidoreductase | aldehydo-D-glucuronate + NADPH + H+ -> L-gulonate + NADP+ | cytosol | - | Ec_03_003640_1 | -